Biotin metabolism in an organism or community that the file does not name
Subsystem of workspaceWorkingMsiModel25Aug (franciscozorrilla/Chalmers-iGEM2018), a genome-scale metabolic model of an organism or community that the file does not name. It holds 7 reactions.

1. HMR_7661, EC 3.5.1.12
   biocytin + H2O -> biotin + lysine  (system)

2. HMR_7668, EC 6.3.4.9, 6.3.4.10, 6.3.4.11, 6.3.4.15
   ATP + biotin -> biotinyl-5-AMP + PPi  (system)

3. HMR_7670, EC 6.3.4.9, 6.3.4.10, 6.3.4.11, 6.3.4.15
   apoC-lys + biotinyl-5-AMP -> AMP + apoC-lys_btn  (system)

4. HMR_7671, EC 3.4.-.-
   apoC-lys_btn + H2O -> m00185c + biocytin  (system)

5. HMR_7669
   m00185c + lysine -> apoC-lys + H2O  (system)

6. HMR_7672, EC 6.3.4.14
   apoC-lys_btn + ATP + HCO3- -> ADP + carboxybiotin-carboxyl-carrier + Pi  (system)

7. HMR_7673, EC 6.4.1.2
   acetyl-CoA + carboxybiotin-carboxyl-carrier + H+ -> apoC-lys_btn + malonyl-CoA  (system)